One subsystem of Path2Models BMID000000142214, a genome-scale metabolic model of Vibrio cholerae serotype O1 (strain ATCC 39541 / Ogawa 395 / O395): 17 reactions and 15 genes.
The model assigns no subsystems; reactions are grouped by the KEGG pathway of their KEGG reaction, so a group may be only a fragment of its pathway. Arrows are two-way because the pipeline did not curate directions.

reaction | equation | compartment | EC | gene rule | PMID
Acetyl-CoA:acetyl-CoA C-acetyltransferase | CoA + acetoacetyl-CoA(4-) ⇌ 2 acetyl-CoA(4-) | intracellular | 2.3.1.16, 2.3.1.9 | VC395_A0622 | -
3-Hydroxyisopentyl-CoA hydro-lyase | H2O + 3-methylbut-2-enoyl-CoA ⇌ 3-hydroxyisovaleryl-CoA | intracellular | 4.2.1.17 | VC395_0197 or VC395_1061 | -
(2S,3S)-3-Hydroxy-2-methylbutanoyl-CoA hydro-liase | H2O + 2-methylbut-2-enoyl-CoA ⇌ (2S,3S)-3-hydroxy-2-methylbutanoyl-CoA(4-) | intracellular | 4.2.1.17 | VC395_0197 or VC395_1061 | -
(2S,3S)-3-hydroxy-2-methylbutanoyl-CoA:NAD+ oxidoreductase | H(+) + NADH(2-) + 2-methylacetoacetyl-CoA(4-) ⇌ (2S,3S)-3-hydroxy-2-methylbutanoyl-CoA(4-) + NAD(+) | intracellular | 1.1.1.178, 1.1.1.35 | VC395_0197 or VC395_1061 | -
enzyme N6-(dihydrolipoyl)lysine:NAD+ oxidoreductase | H(+) + NADH(2-) + Enzyme N6-(lipoyl)lysine ⇌ dihydrolipoylprotein + NAD(+) | intracellular | 1.8.1.4 | VC395_2527 or VC395_2751 or VC395_2201 or VC395_2202 or VC395_2528 or VC395_2529 | -
(S)-2-methylbutanoyl-CoA:enzyme N6-(dihydrolipoyl)lysine S-(2-methylbutanoyl)transferase | dihydrolipoylprotein + 2-methylbutanoyl-CoA ⇌ CoA + [Dihydrolipoyllysine-residue (2-methylpropanoyl)transferase] S-(2-methylbutanoyl)dihydrolipoyllysine | intracellular | 2.3.1.168 | VC395_2527 or VC395_2751 | -
R07604 | H(+) + [Dihydrolipoyllysine-residue (2-methylpropanoyl)transferase] S-(2-methylbutanoyl)dihydrolipoyllysine + Thiamine diphosphate ⇌ 2-Methyl-1-hydroxybutyl-TPP + Enzyme N6-(lipoyl)lysine | intracellular | 1.2.4.4 | VC395_2527 or VC395_2751 | -
R07603 | 2 H(+) + (S)-3-methyl-2-oxovalerate + Thiamine diphosphate ⇌ CO(2) + 2-Methyl-1-hydroxybutyl-TPP | intracellular | 1.2.4.4 | VC395_2527 or VC395_2751 | -
3-Hydroxy-2-methylpropanoate:NAD+ oxidoreductase | 3-hydroxy-2-isobutyrate + NAD(+) ⇌ H(+) + NADH(2-) + (S)-methylmalonate semialdehyde | intracellular | 1.1.1.31, 1.1.1.35 | VC395_0197 or VC395_1061 | -
(S)-Methylmalonate semialdehyde:NAD+ oxidoreductase | H2O + NAD(+) + (S)-methylmalonate semialdehyde ⇌ 2 H(+) + NADH(2-) + methylmalonate(2-) | intracellular | 1.2.1.3 | VC395_0836 or VC395_1934 | -
L-leucine:NAD+ oxidoreductase (deaminating) | H(+) + NADH(2-) + NH4(+) + 4-methyl-2-oxopentanoate ⇌ L-leucine zwitterion + H2O + NAD(+) | intracellular | 1.4.1.9 | VC395_0151 | -
L-Leucine:2-oxoglutarate aminotransferase | 4-methyl-2-oxopentanoate + L-glutamate ⇌ L-leucine zwitterion + 2-oxoglutarate | intracellular | 2.6.1.42, 2.6.1.6, 2.6.1.67 | VC395_0151 or MetaCyc_GI4W_2527_MONOMER | -
L-Valine:2-oxoglutarate aminotransferase | 3-methyl-2-oxobutanoate + L-glutamate ⇌ L-valine zwitterion + 2-oxoglutarate | intracellular | 2.6.1.42, 2.6.1.6 | VC395_0151 or VC395_0161 or VC395_2092 or MetaCyc_GI4W_2527_MONOMER | -
L-Isoleucine:2-oxoglutarate aminotransferase | 2-oxoglutarate + L-isoleucine zwitterion ⇌ (S)-3-methyl-2-oxovalerate + L-glutamate | intracellular | 2.6.1.42, 2.6.1.67 | VC395_0151 or MetaCyc_GI4W_2527_MONOMER | -
L-Isoleucine:oxygen oxidoreductase (deaminating) | H2O + L-isoleucine zwitterion + dioxygen ⇌ NH4(+) + hydrogen peroxide + (S)-3-methyl-2-oxovalerate | intracellular | 1.4.3.2 | VC395_0151 | -
L-Valine:NAD+ oxidoreductase(deaminating) | H(+) + NADH(2-) + NH4(+) + 3-methyl-2-oxobutanoate ⇌ L-valine zwitterion + H2O + NAD(+) | intracellular | 1.4.1.23, 1.4.1.9 | VC395_0151 or VC395_0161 or VC395_2092 | -
(S)-3-Hydroxyisobutyryl-CoA hydro-lyase | H2O + methacrylyl-CoA ⇌ (S)-3-hydroxyisobutyryl-CoA | intracellular | 4.2.1.17 | VC395_0197 or VC395_1061 | -

Genes: VC395_2527, VC395_2751, VC395_2201, VC395_2202, VC395_2528, VC395_2529, VC395_A0622, VC395_0197, VC395_1061, VC395_0151, VC395_0161, VC395_2092, MetaCyc_GI4W_2527_MONOMER, VC395_0836, VC395_1934

Subsystem: Valine, leucine and isoleucine degradation